One subsystem of SRR22360819_bin.4 (ParkinsonLab/Chicken_microbiome), a genome-scale metabolic model of an organism or community that the file does not name: 5 reactions and 2 genes.

reaction | equation | compartment | EC | gene rule | PMID
murein D,D-carboxypeptidase (murein5p5p) (periplasm) | H2O + two linked disacharide pentapeptide murein units (uncrosslinked, middle of chain) <=> D-Alanine + two linked disacharide pentapeptide and tetrapeptide murein units (uncrosslinked, middle of chain) | cytosol | 3.4.16.4 | k141_100029_8180_9778 or k141_91522_7908_6322 | -
murein D,D-carboxypeptidase (murein5px4p) (periplasm) | D-Alanine + two disacharide linked murein units, tetrapeptide corsslinked tetrapeptide (A2pm->D-ala) (middle of chain) => H2O + two disacharide linked murein units, pentapeptide crosslinked tetrapeptide (A2pm->D-ala) (middle of chain) | cytosol | 3.4.16.4 | k141_100029_8180_9778 or k141_91522_7908_6322 | -
murein D,D-carboxypeptidase (murein5px4px4p) (periplasm) | D-Alanine + three disacharide linked murein units (tetrapeptide crosslinked tetrapeptide (A2pm->D-ala) & tetrapeptide corsslinked tetrapeptide (A2pm->D-ala)) (middle of chain) => H2O + three disacharide linked murein units (pentapeptide crosslinked tetrapeptide (A2pm->D-ala) tetrapeptide corsslinked tetrapeptide (A2pm->D-ala)) (middle of chain) | cytosol | 3.4.16.4 | k141_100029_8180_9778 or k141_91522_7908_6322 | -
murein D,D-carboxypeptidase (murein5p4p) (periplasm) | H2O + two linked disacharide pentapeptide and tetrapeptide murein units (uncrosslinked, middle of chain) <=> D-Alanine + two linked disacharide tetrapeptide murein units (uncrosslinked, middle of chain) | cytosol | 3.4.16.4 | k141_100029_8180_9778 or k141_91522_7908_6322 | -
murein D,D-carboxypeptidase (murein5p3p) (periplasm) | H2O + two linked disacharide pentapeptide and tripeptide murein units (uncrosslinked, middle of chain) <=> D-Alanine + two linked disacharide tetrapeptide and tripeptide murein units (uncrosslinked, middle of chain) | cytosol | 3.4.16.4 | k141_100029_8180_9778 or k141_91522_7908_6322 | -

Genes: k141_100029_8180_9778, k141_91522_7908_6322

Subsystem: peptidoglycan maturation (meso-diaminopimelate containing)